A KEGG organism pathway
Organism: Candidatus Blochmanniella pennsylvanica (Prokaryotes > Bacteria > Enterobacteria > Blochmanniella)
Genes are placed on KEGG's reference pathway by orthology. The organism may not use every step.

Reaction sequence 1
1. Pyruvate => (S)-2-Acetolactate. (S)-2-Acetolactate + CO2 <=> 2 Pyruvate (R00226, EC 2.2.1.6). Catalysed by acetolactate synthase I/II/III large subunit: ilvG (BPEN_614); acetolactate synthase II small subunit: ilvM (BPEN_613).
2. (S)-2-Acetolactate <=> 3-Hydroxy-3-methyl-2-oxobutanoic acid (R05071, EC 1.1.1.86). Catalysed by ketol-acid reductoisomerase: ilvC (BPEN_609).
3. 3-Hydroxy-3-methyl-2-oxobutanoic acid => (R)-2,3-Dihydroxy-3-methylbutanoate. (R)-2,3-Dihydroxy-3-methylbutanoate + NADP+ <=> 3-Hydroxy-3-methyl-2-oxobutanoic acid + NADPH + H+ (R04440, EC 1.1.1.86). Catalysed by ketol-acid reductoisomerase: ilvC.
* Alternative to steps 2-3: (S)-2-Acetolactate => (R)-2,3-Dihydroxy-3-methylbutanoate. (R)-2,3-Dihydroxy-3-methylbutanoate + NADP+ <=> (S)-2-Acetolactate + NADPH + H+ (R04439, EC 1.1.1.86). Catalysed by ketol-acid reductoisomerase: ilvC.
4. (R)-2,3-Dihydroxy-3-methylbutanoate => 3-Methyl-2-oxobutanoic acid. (R)-2,3-Dihydroxy-3-methylbutanoate <=> 3-Methyl-2-oxobutanoic acid + H2O (R04441, EC 4.2.1.9). Catalysed by dihydroxy-acid dehydratase: ilvD (BPEN_611).
5. 3-Methyl-2-oxobutanoic acid <=> L-Valine. L-Valine + 2-Oxoglutarate <=> 3-Methyl-2-oxobutanoic acid + L-Glutamate (R01214, EC 2.6.1.42). Catalysed by branched-chain amino acid aminotransferase: ilvE (BPEN_612).
6. New starting compound: 2-Oxobutanoate => (S)-2-Aceto-2-hydroxybutanoate. Pyruvate + 2-Oxobutanoate <=> (S)-2-Aceto-2-hydroxybutanoate + CO2 (R08648, EC 2.2.1.6). Catalysed by acetolactate synthase I/II/III large subunit: ilvG; acetolactate synthase II small subunit: ilvM.
7. (S)-2-Aceto-2-hydroxybutanoate <=> (R)-3-Hydroxy-3-methyl-2-oxopentanoate (R05069, EC 1.1.1.86). Catalysed by ketol-acid reductoisomerase: ilvC.
8. (R)-3-Hydroxy-3-methyl-2-oxopentanoate => (R)-2,3-Dihydroxy-3-methylpentanoate. (R)-2,3-Dihydroxy-3-methylpentanoate + NADP+ <=> (R)-3-Hydroxy-3-methyl-2-oxopentanoate + NADPH + H+ (R05068, EC 1.1.1.86). Catalysed by ketol-acid reductoisomerase: ilvC.
9. (R)-2,3-Dihydroxy-3-methylpentanoate => (S)-3-Methyl-2-oxopentanoic acid. (R)-2,3-Dihydroxy-3-methylpentanoate <=> (S)-3-Methyl-2-oxopentanoic acid + H2O (R05070, EC 4.2.1.9). Catalysed by dihydroxy-acid dehydratase: ilvD.
10. (S)-3-Methyl-2-oxopentanoic acid <=> L-Isoleucine. L-Isoleucine + 2-Oxoglutarate <=> (S)-3-Methyl-2-oxopentanoic acid + L-Glutamate (R02199, EC 2.6.1.42). Catalysed by branched-chain amino acid aminotransferase: ilvE.

Reaction sequence 2 (genes listed for only part of it)
1. L-Aspartate => 4-Phospho-L-aspartate. ATP + L-Aspartate <=> ADP + 4-Phospho-L-aspartate (R00480, EC 2.7.2.4). Catalysed by bifunctional aspartokinase / homoserine dehydrogenase 1: thrA (BPEN_115).
2. 4-Phospho-L-aspartate => L-Aspartate 4-semialdehyde. L-Aspartate 4-semialdehyde + Orthophosphate + NADP+ <=> 4-Phospho-L-aspartate + NADPH + H+ (R02291, EC 1.2.1.11). Catalysed by aspartate-semialdehyde dehydrogenase: asd (BPEN_594).
3. L-Aspartate 4-semialdehyde => L-Homoserine. L-Homoserine + NAD+ <=> L-Aspartate 4-semialdehyde + NADH + H+ (R01773, EC 1.1.1.3). Catalysed by bifunctional aspartokinase / homoserine dehydrogenase 1: thrA. Alternatively: L-Homoserine + NADP+ <=> L-Aspartate 4-semialdehyde + NADPH + H+ (R01775, EC 1.1.1.3). Catalysed by bifunctional aspartokinase / homoserine dehydrogenase 1: thrA.
4. L-Homoserine => O-Succinyl-L-homoserine. Succinyl-CoA + L-Homoserine <=> CoA + O-Succinyl-L-homoserine (R01777, EC 2.3.1.46). Catalysed by homoserine O-succinyltransferase/O-acetyltransferase: metA (BPEN_657).
5. O-Succinyl-L-homoserine => L-Cystathionine. O-Succinyl-L-homoserine + L-Cysteine <=> L-Cystathionine + Succinate (R03260, EC 2.5.1.48). Catalysed by cystathionine gamma-synthase: metB (BPEN_620).
6. From the product of step 3: L-Homoserine => O-Phospho-L-homoserine. ATP + L-Homoserine <=> ADP + O-Phospho-L-homoserine (R01771, EC 2.7.1.39). Catalysed by homoserine kinase: thrB (BPEN_116).
7. O-Phospho-L-homoserine => L-Cystathionine. Reaction R13363. No gene is listed for this step.
8. L-Cystathionine => L-Homocysteine. L-Cystathionine + H2O <=> L-Homocysteine + Ammonia + Pyruvate (R01286, EC 4.4.1.13). Catalysed by cysteine-S-conjugate beta-lyase: metC (BPEN_069).
9. L-Homocysteine => L-Methionine. 5-Methyltetrahydropteroyltri-L-glutamate + L-Homocysteine <=> Tetrahydropteroyltri-L-glutamate + L-Methionine (R04405, EC 2.1.1.14). Catalysed by 5-methyltetrahydropteroyltriglutamate--homocysteine methyltransferase: metE (BPEN_652).

Reaction sequence 3
1. 5-Phospho-alpha-D-ribose 1-diphosphate => 1-(5-Phospho-D-ribosyl)-ATP. 1-(5-Phospho-D-ribosyl)-ATP + Diphosphate <=> ATP + 5-Phospho-alpha-D-ribose 1-diphosphate (R01071, EC 2.4.2.17). Catalysed by ATP phosphoribosyltransferase: hisG (BPEN_477).
2. 1-(5-Phospho-D-ribosyl)-ATP => Phosphoribosyl-AMP. 1-(5-Phospho-D-ribosyl)-ATP + H2O <=> Phosphoribosyl-AMP + Diphosphate (R04035, EC 3.6.1.31). Catalysed by phosphoribosyl-AMP cyclohydrolase / phosphoribosyl-ATP pyrophosphohydrolase: hisI (BPEN_484).
3. Phosphoribosyl-AMP => 5-(5-Phospho-D-ribosylaminoformimino)-1-(5-phosphoribosyl)-imidazole-4-carboxamide. Phosphoribosyl-AMP + H2O <=> 5-(5-Phospho-D-ribosylaminoformimino)-1-(5-phosphoribosyl)-imidazole-4-carboxamide (R04037, EC 3.5.4.19). Catalysed by phosphoribosyl-AMP cyclohydrolase / phosphoribosyl-ATP pyrophosphohydrolase: hisI.
4. 5-(5-Phospho-D-ribosylaminoformimino)-1-(5-phosphoribosyl)-imidazole-4-carboxamide <=> N-(5'-Phospho-D-1'-ribulosylformimino)-5-amino-1-(5''-phospho-D-ribosyl)-4-imidazolecarboxamide (R04640, EC 5.3.1.16). Catalysed by phosphoribosylformimino-5-aminoimidazole carboxamide ribotide isomerase: hisA (BPEN_482).
5. N-(5'-Phospho-D-1'-ribulosylformimino)-5-amino-1-(5''-phospho-D-ribosyl)-4-imidazolecarboxamide => D-erythro-1-(Imidazol-4-yl)glycerol 3-phosphate. N-(5'-Phospho-D-1'-ribulosylformimino)-5-amino-1-(5''-phospho-D-ribosyl)-4-imidazolecarboxamide + L-Glutamine <=> D-erythro-1-(Imidazol-4-yl)glycerol 3-phosphate + 1-(5'-Phosphoribosyl)-5-amino-4-imidazolecarboxamide + L-Glutamate (R04558, EC 4.3.2.10). Catalysed by imidazole glycerol-phosphate synthase subunit HisF: hisF (BPEN_483); imidazole glycerol-phosphate synthase subunit HisH: hisH (BPEN_481).
6. D-erythro-1-(Imidazol-4-yl)glycerol 3-phosphate => 3-(Imidazol-4-yl)-2-oxopropyl phosphate. D-erythro-1-(Imidazol-4-yl)glycerol 3-phosphate <=> 3-(Imidazol-4-yl)-2-oxopropyl phosphate + H2O (R03457, EC 4.2.1.19). Catalysed by imidazoleglycerol-phosphate dehydratase / histidinol-phosphatase: hisB (BPEN_480).
7. 3-(Imidazol-4-yl)-2-oxopropyl phosphate => L-Histidinol phosphate. L-Histidinol phosphate + 2-Oxoglutarate <=> 3-(Imidazol-4-yl)-2-oxopropyl phosphate + L-Glutamate (R03243, EC 2.6.1.9). Catalysed by histidinol-phosphate aminotransferase: hisC (BPEN_479).
8. L-Histidinol phosphate => L-Histidinol. L-Histidinol phosphate + H2O <=> L-Histidinol + Orthophosphate (R03013, EC 3.1.3.15). Catalysed by imidazoleglycerol-phosphate dehydratase / histidinol-phosphatase: hisB.
9. L-Histidinol => L-Histidinal. L-Histidinol + NAD+ <=> L-Histidinal + NADH + H+ (R03012, EC 1.1.1.23). Catalysed by histidinol dehydrogenase: hisD (BPEN_478).
10. L-Histidinal => L-Histidine. L-Histidinal + H2O + NAD+ <=> L-Histidine + NADH + H+ (R01163, EC 1.1.1.23). Catalysed by histidinol dehydrogenase: hisD.

Reaction sequence 4
1. Phosphoenolpyruvate + D-Erythrose 4-phosphate => 2-Dehydro-3-deoxy-D-arabino-heptonate 7-phosphate. Phosphoenolpyruvate + D-Erythrose 4-phosphate + H2O <=> 2-Dehydro-3-deoxy-D-arabino-heptonate 7-phosphate + Orthophosphate (R01826, EC 2.5.1.54). Catalysed by 3-deoxy-7-phosphoheptulonate synthase: aroF (BPEN_183).
2. 2-Dehydro-3-deoxy-D-arabino-heptonate 7-phosphate => 3-Dehydroquinate. 2-Dehydro-3-deoxy-D-arabino-heptonate 7-phosphate <=> 3-Dehydroquinate + Orthophosphate (R03083, EC 4.2.3.4). Catalysed by 3-dehydroquinate synthase: aroB (BPEN_591).
3. 3-Dehydroquinate => 3-Dehydroshikimate. 3-Dehydroquinate <=> 3-Dehydroshikimate + H2O (R03084, EC 4.2.1.10). Catalysed by 3-dehydroquinate dehydratase II: aroQ (BPEN_301).
4. 3-Dehydroshikimate => Shikimate. Shikimate + NADP+ <=> 3-Dehydroshikimate + NADPH + H+ (R02413, EC 1.1.1.25). Catalysed by shikimate dehydrogenase: aroE (BPEN_228).
5. Shikimate => Shikimate 3-phosphate. ATP + Shikimate <=> ADP + Shikimate 3-phosphate (R02412, EC 2.7.1.71). Catalysed by shikimate kinase: aroK (BPEN_592).
6. Shikimate 3-phosphate => 5-O-(1-Carboxyvinyl)-3-phosphoshikimate. Phosphoenolpyruvate + Shikimate 3-phosphate <=> Orthophosphate + 5-O-(1-Carboxyvinyl)-3-phosphoshikimate (R03460, EC 2.5.1.19). Catalysed by 3-phosphoshikimate 1-carboxyvinyltransferase: aroA (BPEN_393).
7. 5-O-(1-Carboxyvinyl)-3-phosphoshikimate => Chorismate. 5-O-(1-Carboxyvinyl)-3-phosphoshikimate <=> Chorismate + Orthophosphate (R01714, EC 4.2.3.5). Catalysed by chorismate synthase: aroC (BPEN_516).

Reaction sequence 5
1. Chorismate => Anthranilate. Chorismate + Ammonia <=> Anthranilate + Pyruvate + H2O (R00985, EC 4.1.3.27). Catalysed by anthranilate synthase component I: trpE (BPEN_438); anthranilate synthase component II: trpG (BPEN_439). Alternatively: Chorismate + L-Glutamine <=> Anthranilate + Pyruvate + L-Glutamate (R00986, EC 4.1.3.27). Catalysed by anthranilate synthase component I: trpE; anthranilate synthase component II: trpG.
2. Anthranilate => N-(5-Phospho-D-ribosyl)anthranilate. N-(5-Phospho-D-ribosyl)anthranilate + Diphosphate <=> Anthranilate + 5-Phospho-alpha-D-ribose 1-diphosphate (R01073, EC 2.4.2.18). Catalysed by anthranilate phosphoribosyltransferase: trpD (BPEN_440).
3. N-(5-Phospho-D-ribosyl)anthranilate <=> 1-(2-Carboxyphenylamino)-1-deoxy-D-ribulose 5-phosphate (R03509, EC 5.3.1.24). Catalysed by indole-3-glycerol phosphate synthase / phosphoribosylanthranilate isomerase: trpC (BPEN_441).
4. 1-(2-Carboxyphenylamino)-1-deoxy-D-ribulose 5-phosphate => Indoleglycerol phosphate. 1-(2-Carboxyphenylamino)-1-deoxy-D-ribulose 5-phosphate <=> Indoleglycerol phosphate + CO2 + H2O (R03508, EC 4.1.1.48). Catalysed by indole-3-glycerol phosphate synthase / phosphoribosylanthranilate isomerase: trpC.
5. Indoleglycerol phosphate => L-Tryptophan. L-Serine + Indoleglycerol phosphate <=> L-Tryptophan + D-Glyceraldehyde 3-phosphate + H2O (R02722, EC 4.2.1.20). Catalysed by tryptophan synthase alpha chain: trpA (BPEN_443); tryptophan synthase beta chain: trpB (BPEN_442).

Reaction sequence 6
1. Glycerone phosphate <=> D-Glyceraldehyde 3-phosphate. D-Glyceraldehyde 3-phosphate <=> Glycerone phosphate (R01015, EC 5.3.1.1). Catalysed by triosephosphate isomerase (TIM): tpiA (BPEN_623).
2. D-Glyceraldehyde 3-phosphate <=> 3-Phospho-D-glyceroyl phosphate. D-Glyceraldehyde 3-phosphate + Orthophosphate + NAD+ <=> 3-Phospho-D-glyceroyl phosphate + NADH + H+ (R01061, EC 1.2.1.12). Catalysed by glyceraldehyde 3-phosphate dehydrogenase (phosphorylating): gapA (BPEN_451).
3. 3-Phospho-D-glyceroyl phosphate <=> 3-Phospho-D-glycerate. ATP + 3-Phospho-D-glycerate <=> ADP + 3-Phospho-D-glyceroyl phosphate (R01512, EC 2.7.2.3). Catalysed by phosphoglycerate kinase: pgk (BPEN_261).
4. 3-Phospho-D-glycerate <=> 2-Phospho-D-glycerate. 2-Phospho-D-glycerate <=> 3-Phospho-D-glycerate (R01518, EC 5.4.2.11). Catalysed by 2,3-bisphosphoglycerate-dependent phosphoglycerate mutase: gpmA (BPEN_352).
5. 2-Phospho-D-glycerate <=> Phosphoenolpyruvate. 2-Phospho-D-glycerate <=> Phosphoenolpyruvate + H2O (R00658, EC 4.2.1.11). Catalysed by enolase 1/2/3: eno (BPEN_162).
6. Phosphoenolpyruvate => Pyruvate. ATP + Pyruvate <=> ADP + Phosphoenolpyruvate (R00200, EC 2.7.1.40). Catalysed by pyruvate kinase: pykA (BPEN_465).

Reaction sequence 7
1. D-Fructose 6-phosphate + D-Glyceraldehyde 3-phosphate <=> D-Erythrose 4-phosphate + D-Xylulose 5-phosphate (R01067, EC 2.2.1.1). Catalysed by transketolase: tktA (BPEN_533).
2. D-Erythrose 4-phosphate + D-Fructose 6-phosphate <=> Sedoheptulose 7-phosphate + D-Glyceraldehyde 3-phosphate. Sedoheptulose 7-phosphate + D-Glyceraldehyde 3-phosphate <=> D-Erythrose 4-phosphate + D-Fructose 6-phosphate (R08575, EC 2.2.1.2). Catalysed by transaldolase: talA (BPEN_532).
3. Sedoheptulose 7-phosphate + D-Glyceraldehyde 3-phosphate <=> D-Ribose 5-phosphate + D-Xylulose 5-phosphate (R01641, EC 2.2.1.1). Catalysed by transketolase: tktA.
4. D-Xylulose 5-phosphate <=> D-Ribulose 5-phosphate. D-Ribulose 5-phosphate <=> D-Xylulose 5-phosphate (R01529, EC 5.1.3.1). Catalysed by ribulose-phosphate 3-epimerase: rpe (BPEN_590).
5. D-Ribulose 5-phosphate <=> D-Ribose 5-phosphate. D-Ribose 5-phosphate <=> D-Ribulose 5-phosphate (R01056, EC 5.3.1.6). Catalysed by ribose 5-phosphate isomerase A: rpiA (BPEN_263).

Reaction sequence 8
1. L-Serine => O-Acetyl-L-serine. L-Serine + Acetyl-CoA <=> O-Acetyl-L-serine + CoA (R00586, EC 2.3.1.30). Catalysed by serine O-acetyltransferase: cysE (BPEN_625).
2. O-Acetyl-L-serine + Hydrogen sulfide => L-Cysteine. O-Acetyl-L-serine + Hydrogen sulfide <=> L-Cysteine + Acetate (R00897, EC 2.5.1.47). Catalysed by cysteine synthase: cysK (BPEN_525).

Reaction sequence 9 (genes listed for only part of it)
1. L-Aspartate => 4-Phospho-L-aspartate. Reaction R00480 (thrA), as in step 1 of reaction sequence 2.
2. 4-Phospho-L-aspartate => L-Aspartate 4-semialdehyde. Reaction R02291 (asd), as in step 2 of reaction sequence 2.
3. L-Aspartate 4-semialdehyde => (2S,4S)-4-Hydroxy-2,3,4,5-tetrahydrodipicolinate. L-Aspartate 4-semialdehyde + Pyruvate <=> (2S,4S)-4-Hydroxy-2,3,4,5-tetrahydrodipicolinate + H2O (R10147, EC 4.3.3.7). Catalysed by 4-hydroxy-tetrahydrodipicolinate synthase: dapA (BPEN_536).
4. (2S,4S)-4-Hydroxy-2,3,4,5-tetrahydrodipicolinate => 2,3,4,5-Tetrahydrodipicolinate. 2,3,4,5-Tetrahydrodipicolinate + NAD+ + H2O <=> (2S,4S)-4-Hydroxy-2,3,4,5-tetrahydrodipicolinate + NADH + H+ (R04198, EC 1.17.1.8). Catalysed by 4-hydroxy-tetrahydrodipicolinate reductase: dapB (BPEN_125). Alternatively: 2,3,4,5-Tetrahydrodipicolinate + NADP+ + H2O <=> (2S,4S)-4-Hydroxy-2,3,4,5-tetrahydrodipicolinate + NADPH + H+ (R04199, EC 1.17.1.8). Catalysed by 4-hydroxy-tetrahydrodipicolinate reductase: dapB.
5. 2,3,4,5-Tetrahydrodipicolinate => N-Succinyl-2-L-amino-6-oxoheptanedioate. Succinyl-CoA + 2,3,4,5-Tetrahydrodipicolinate + H2O <=> CoA + N-Succinyl-2-L-amino-6-oxoheptanedioate (R04365, EC 2.3.1.117). Catalysed by 2,3,4,5-tetrahydropyridine-2,6-dicarboxylate N-succinyltransferase: dapD (BPEN_277).
6. N-Succinyl-2-L-amino-6-oxoheptanedioate => N-Succinyl-LL-2,6-diaminoheptanedioate. Reaction R04475. No gene is listed for this step.
7. N-Succinyl-LL-2,6-diaminoheptanedioate => LL-2,6-Diaminoheptanedioate. N-Succinyl-LL-2,6-diaminoheptanedioate + H2O <=> Succinate + LL-2,6-Diaminoheptanedioate (R02734, EC 3.5.1.18). Catalysed by succinyl-diaminopimelate desuccinylase: dapE (BPEN_534).
8. LL-2,6-Diaminoheptanedioate <=> meso-2,6-Diaminoheptanedioate (R02735, EC 5.1.1.7). Catalysed by diaminopimelate epimerase: dapF (BPEN_600).
9. meso-2,6-Diaminoheptanedioate => L-Lysine. meso-2,6-Diaminoheptanedioate <=> L-Lysine + CO2 (R00451, EC 4.1.1.20). Catalysed by diaminopimelate decarboxylase: lysA (BPEN_271).

Reaction sequence 10
1. Chorismate <=> Prephenate (R01715, EC 5.4.99.5). Catalysed by chorismate mutase / prephenate dehydratase: pheA (BPEN_185); chorismate mutase / prephenate dehydrogenase: tyrA (BPEN_184).
2. Prephenate => Phenylpyruvate. Prephenate <=> Phenylpyruvate + H2O + CO2 (R01373, EC 4.2.1.51). Catalysed by chorismate mutase / prephenate dehydratase: pheA.
3. Phenylpyruvate => L-Phenylalanine. L-Phenylalanine + 2-Oxoglutarate <=> Phenylpyruvate + L-Glutamate (R00694, EC 2.6.1.1, 2.6.1.9). Catalysed by aspartate aminotransferase: aspC (BPEN_434); histidinol-phosphate aminotransferase: hisC.

Reaction sequence 11
1. Chorismate => Prephenate. Reaction R01715 (pheA, tyrA), as in step 1 of reaction sequence 10.
2. Prephenate => 3-(4-Hydroxyphenyl)pyruvate. Prephenate + NAD+ <=> 3-(4-Hydroxyphenyl)pyruvate + CO2 + NADH + H+ (R01728, EC 1.3.1.12). Catalysed by chorismate mutase / prephenate dehydrogenase: tyrA.
3. 3-(4-Hydroxyphenyl)pyruvate => L-Tyrosine. L-Tyrosine + 2-Oxoglutarate <=> 3-(4-Hydroxyphenyl)pyruvate + L-Glutamate (R00734, EC 2.6.1.1, 2.6.1.9). Catalysed by aspartate aminotransferase: aspC; histidinol-phosphate aminotransferase: hisC.

Reaction sequence 12 (genes listed for only part of it)
1. Pyruvate => (R)-2-Methylmalate. Reaction R07399. No gene is listed for this step.
2. (R)-2-Methylmalate => 2-Methylmaleate. (R)-2-Methylmalate <=> 2-Methylmaleate + H2O (R03896, EC 4.2.1.35). Catalysed by 3-isopropylmalate/(R)-2-methylmalate dehydratase large subunit: leuC (BPEN_135); 3-isopropylmalate/(R)-2-methylmalate dehydratase small subunit: leuD (BPEN_134).
3. 2-Methylmaleate => D-erythro-3-Methylmalate. 2-Methylmaleate + H2O <=> D-erythro-3-Methylmalate (R03898, EC 4.2.1.35). Catalysed by 3-isopropylmalate/(R)-2-methylmalate dehydratase large subunit: leuC; 3-isopropylmalate/(R)-2-methylmalate dehydratase small subunit: leuD.
4. D-erythro-3-Methylmalate => 2-Oxobutanoate. 2-Oxobutanoate + CO2 + NADH + H+ <=> D-erythro-3-Methylmalate + NAD+ (R00994, EC 1.1.1.85). Catalysed by 3-isopropylmalate dehydrogenase: leuB (BPEN_136).

Reaction sequence 13 (genes listed for only part of it)
1. D-Ribulose 5-phosphate + Formaldehyde <=> D-arabino-Hex-3-ulose 6-phosphate. Reaction R05338. No gene is listed for this step.
2. D-arabino-Hex-3-ulose 6-phosphate <=> D-Fructose 6-phosphate. Reaction R05339. No gene is listed for this step.
3. D-Fructose 6-phosphate <=> D-Fructose 1,6-bisphosphate. ATP + D-Fructose 6-phosphate <=> ADP + D-Fructose 1,6-bisphosphate (R00756, EC 2.7.1.11). Catalysed by 6-phosphofructokinase 1: pfkA (BPEN_624).
4. D-Fructose 1,6-bisphosphate <=> D-Glyceraldehyde 3-phosphate. D-Fructose 1,6-bisphosphate <=> Glycerone phosphate + D-Glyceraldehyde 3-phosphate (R01068, EC 4.1.2.13). Catalysed by fructose-bisphosphate aldolase, class II: fbaA (BPEN_262).

Further reactions
* L-Threonine => 2-Oxobutanoate. L-Threonine <=> 2-Oxobutanoate + Ammonia (R00996, EC 4.3.1.19). Catalysed by threonine dehydratase: ilvA (BPEN_610).
* L-Methionine => S-Adenosyl-L-methionine. Orthophosphate + Diphosphate + S-Adenosyl-L-methionine <=> ATP + L-Methionine + H2O (R00177, EC 2.5.1.6). Catalysed by S-adenosylmethionine synthetase: metK (BPEN_259).
* Carbamoyl phosphate + L-Ornithine => L-Citrulline. Carbamoyl phosphate + L-Ornithine <=> Orthophosphate + L-Citrulline (R01398, EC 2.1.3.3). Catalysed by ornithine carbamoyltransferase: argI (BPEN_032).
* O-Phospho-L-homoserine => L-Threonine. O-Phospho-L-homoserine + H2O <=> L-Threonine + Orthophosphate (R01466, EC 4.2.3.1). Catalysed by threonine synthase: thrC (BPEN_117).
* 3-Phosphonooxypyruvate <=> O-Phospho-L-serine. O-Phospho-L-serine + 2-Oxoglutarate <=> 3-Phosphonooxypyruvate + L-Glutamate (R04173, EC 2.6.1.52). Catalysed by phosphoserine aminotransferase: serC (BPEN_394).
* L-Arogenate => L-Phenylalanine. L-Arogenate <=> L-Phenylalanine + H2O + CO2 (R00691, EC 4.2.1.51). Catalysed by chorismate mutase / prephenate dehydratase: pheA.
* D-Ribose 5-phosphate => 5-Phospho-alpha-D-ribose 1-diphosphate. ATP + D-Ribose 5-phosphate <=> AMP + 5-Phospho-alpha-D-ribose 1-diphosphate (R01049, EC 2.7.6.1). Catalysed by ribose-phosphate pyrophosphokinase: prsA (BPEN_356).
* 3-Methyl-2-oxobutanoic acid => alpha-Isopropylmalate. alpha-Isopropylmalate + CoA <=> Acetyl-CoA + 3-Methyl-2-oxobutanoic acid + H2O (R01213, EC 2.3.3.13). Catalysed by 2-isopropylmalate synthase: leuA (BPEN_137).
* alpha-Isopropylmalate => (2R,3S)-3-Isopropylmalate. (2R,3S)-3-Isopropylmalate <=> alpha-Isopropylmalate (R10170, EC 4.2.1.33). Catalysed by 3-isopropylmalate/(R)-2-methylmalate dehydratase large subunit: leuC; 3-isopropylmalate/(R)-2-methylmalate dehydratase small subunit: leuD.
* (2R,3S)-3-Isopropylmalate => 4-Methyl-2-oxopentanoate. (2R,3S)-3-Isopropylmalate + NAD+ <=> 4-Methyl-2-oxopentanoate + CO2 + NADH + H+ (R10052, EC 1.1.1.85). Catalysed by 3-isopropylmalate dehydrogenase: leuB.
* L-Aspartate <=> Oxaloacetate. L-Aspartate + 2-Oxoglutarate <=> Oxaloacetate + L-Glutamate (R00355, EC 2.6.1.1). Catalysed by aspartate aminotransferase: aspC.
* L-Glutamate => L-Glutamine. ATP + L-Glutamate + Ammonia <=> ADP + Orthophosphate + L-Glutamine (R00253, EC 6.3.1.2). Catalysed by glutamine synthetase: glnA (BPEN_643).
* Glycine <=> L-Serine. 5,10-Methylenetetrahydrofolate + Glycine + H2O <=> Tetrahydrofolate + L-Serine (R00945, EC 2.1.2.1). Catalysed by glycine hydroxymethyltransferase: glyA (BPEN_556).
* L-Serine => Pyruvate. L-Serine <=> Pyruvate + Ammonia (R00220, EC 4.3.1.19). Catalysed by threonine dehydratase: ilvA.
* O-Phospho-L-serine => L-Cysteine. O-Phospho-L-serine + Hydrogen sulfide <=> L-Cysteine + Orthophosphate (R07274, EC 2.5.1.47). Catalysed by cysteine synthase: cysK.
* L-Histidinol => L-Histidine. L-Histidinol + 2 NAD+ + H2O <=> L-Histidine + 2 NADH + 2 H+ (R01158, EC 1.1.1.23). Catalysed by histidinol dehydrogenase: hisD.
* L-Leucine <=> 4-Methyl-2-oxopentanoate. L-Leucine + 2-Oxoglutarate <=> 4-Methyl-2-oxopentanoate + L-Glutamate (R01090, EC 2.6.1.42). Catalysed by branched-chain amino acid aminotransferase: ilvE.

The pathway described above: Biosynthesis of amino acids - Candidatus Blochmanniella pennsylvanica
KEGG pathway bpn01230
Class: Pathway map

Modules complete in this genome
* Valine/isoleucine biosynthesis, pyruvate => valine / 2-oxobutanoate => isoleucine (M00019)
* Cysteine biosynthesis, serine => cysteine (M00021)
* Shikimate pathway, phosphoenolpyruvate + erythrose-4P => chorismate (M00022)
* Tryptophan biosynthesis, chorismate => tryptophan (M00023)
* Histidine biosynthesis, PRPP => histidine (M00026)
* Glycolysis, core module involving three-carbon compounds (M00002)
* PRPP biosynthesis, ribose-5P => PRPP (M00005)
* Pentose phosphate pathway, non-oxidative phase, fructose-6P => ribose-5P (M00007)
* Methionine biosynthesis, aspartate => homoserine => methionine (M00017)
* Threonine biosynthesis, aspartate => homoserine => threonine (M00018)
* Isoleucine biosynthesis, threonine => 2-oxobutanoate => isoleucine (M00570)
* Leucine biosynthesis, 2-oxoisovalerate => 2-oxoisocaproate (M00432)
